# Valine, leucine and isoleucine biosynthesis - Endozoicomonas sp. GU-1
KEGG pathway eng00290
Organism: Endozoicomonas sp. GU-1 (Prokaryotes > Bacteria > other Gammaproteobacteria > Endozoicomonas)
Projected from a reference pathway through KEGG orthologs, so not all of it need apply to this organism.
Only part of this genome's gene assignments is listed here.
Class: Metabolism > Amino acid metabolism

Valine/isoleucine biosynthesis, pyruvate => valine / 2-oxobutanoate => isoleucine (module M00019, complete in this genome)
1) Pyruvate => (S)-2-Acetolactate. (S)-2-Acetolactate + CO2 <=> 2 Pyruvate (R00226, EC 2.2.1.6). Catalysed by acetolactate synthase I/II/III large subunit: O2T12_01525; acetolactate synthase I/III small subunit: ilvN (O2T12_01530); acetolactate synthase II small subunit: ilvM (O2T12_03985).
2) (S)-2-Acetolactate <=> 3-Hydroxy-3-methyl-2-oxobutanoic acid (R05071, EC 1.1.1.86). Catalysed by ketol-acid reductoisomerase: ilvC (O2T12_01565).
3) 3-Hydroxy-3-methyl-2-oxobutanoic acid <=> (R)-2,3-Dihydroxy-3-methylbutanoate. (R)-2,3-Dihydroxy-3-methylbutanoate + NADP+ <=> 3-Hydroxy-3-methyl-2-oxobutanoic acid + NADPH + H+ (R04440, EC 1.1.1.86). Catalysed by ketol-acid reductoisomerase: ilvC.
* Alternative to steps 2-3: (S)-2-Acetolactate => (R)-2,3-Dihydroxy-3-methylbutanoate. (R)-2,3-Dihydroxy-3-methylbutanoate + NADP+ <=> (S)-2-Acetolactate + NADPH + H+ (R04439, EC 1.1.1.86). Catalysed by ketol-acid reductoisomerase: ilvC.
4) (R)-2,3-Dihydroxy-3-methylbutanoate => 3-Methyl-2-oxobutanoic acid. (R)-2,3-Dihydroxy-3-methylbutanoate <=> 3-Methyl-2-oxobutanoic acid + H2O (R04441, EC 4.2.1.9). Catalysed by dihydroxy-acid dehydratase: ilvD (O2T12_06475).
5) 3-Methyl-2-oxobutanoic acid => L-Valine. L-Valine + 2-Oxoglutarate <=> 3-Methyl-2-oxobutanoic acid + L-Glutamate (R01214, EC 2.6.1.42). Catalysed by branched-chain amino acid aminotransferase: O2T12_23090.
6) New starting compound: 2-Oxobutanoate => (S)-2-Aceto-2-hydroxybutanoate. Pyruvate + 2-Oxobutanoate <=> (S)-2-Aceto-2-hydroxybutanoate + CO2 (R08648, EC 2.2.1.6). Catalysed by acetolactate synthase I/II/III large subunit: O2T12_01525; acetolactate synthase I/III small subunit: ilvN; acetolactate synthase II small subunit: ilvM.
7) (S)-2-Aceto-2-hydroxybutanoate <=> (R)-3-Hydroxy-3-methyl-2-oxopentanoate (R05069, EC 1.1.1.86). Catalysed by ketol-acid reductoisomerase: ilvC.
8) (R)-3-Hydroxy-3-methyl-2-oxopentanoate <=> (R)-2,3-Dihydroxy-3-methylpentanoate. (R)-2,3-Dihydroxy-3-methylpentanoate + NADP+ <=> (R)-3-Hydroxy-3-methyl-2-oxopentanoate + NADPH + H+ (R05068, EC 1.1.1.86). Catalysed by ketol-acid reductoisomerase: ilvC.
9) (R)-2,3-Dihydroxy-3-methylpentanoate => (S)-3-Methyl-2-oxopentanoic acid. (R)-2,3-Dihydroxy-3-methylpentanoate <=> (S)-3-Methyl-2-oxopentanoic acid + H2O (R05070, EC 4.2.1.9). Catalysed by dihydroxy-acid dehydratase: ilvD.
10) (S)-3-Methyl-2-oxopentanoic acid => L-Isoleucine. L-Isoleucine + 2-Oxoglutarate <=> (S)-3-Methyl-2-oxopentanoic acid + L-Glutamate (R02199, EC 2.6.1.42). Catalysed by branched-chain amino acid aminotransferase: O2T12_23090.

Leucine biosynthesis, 2-oxoisovalerate => 2-oxoisocaproate (module M00432, complete in this genome)
1) 3-Methyl-2-oxobutanoic acid + Acetyl-CoA => alpha-Isopropylmalate. alpha-Isopropylmalate + CoA <=> Acetyl-CoA + 3-Methyl-2-oxobutanoic acid + H2O (R01213, EC 2.3.3.13). Catalysed by 2-isopropylmalate synthase: O2T12_08025.
2) alpha-Isopropylmalate <=> (2R,3S)-3-Isopropylmalate. alpha-Isopropylmalate <=> 2-Isopropylmaleate + H2O (R03968, EC 4.2.1.33). Catalysed by 3-isopropylmalate/(R)-2-methylmalate dehydratase large subunit: leuC (O2T12_15995); 3-isopropylmalate/(R)-2-methylmalate dehydratase small subunit: leuD (O2T12_15990). Then: (2R,3S)-3-Isopropylmalate <=> 2-Isopropylmaleate + H2O (R04001, EC 4.2.1.33). Catalysed by 3-isopropylmalate/(R)-2-methylmalate dehydratase large subunit: leuC; 3-isopropylmalate/(R)-2-methylmalate dehydratase small subunit: leuD.
3) (2R,3S)-3-Isopropylmalate => 4-Methyl-2-oxopentanoate. (2R,3S)-3-Isopropylmalate + NAD+ <=> (2S)-2-Isopropyl-3-oxosuccinate + NADH + H+ (R04426, EC 1.1.1.85). Catalysed by 3-isopropylmalate dehydrogenase: leuB (O2T12_15985). Then: 4-Methyl-2-oxopentanoate + CO2 <=> (2S)-2-Isopropyl-3-oxosuccinate (R01652). Non-enzymatic.

Isoleucine biosynthesis, pyruvate => 2-oxobutanoate (module M00535, partly present)
1) Pyruvate => (R)-2-Methylmalate. Reaction R07399.
2) (R)-2-Methylmalate => 2-Methylmaleate. (R)-2-Methylmalate <=> 2-Methylmaleate + H2O (R03896, EC 4.2.1.35). Catalysed by 3-isopropylmalate/(R)-2-methylmalate dehydratase large subunit: leuC; 3-isopropylmalate/(R)-2-methylmalate dehydratase small subunit: leuD.
3) 2-Methylmaleate => D-erythro-3-Methylmalate. 2-Methylmaleate + H2O <=> D-erythro-3-Methylmalate (R03898, EC 4.2.1.35). Catalysed by 3-isopropylmalate/(R)-2-methylmalate dehydratase large subunit: leuC; 3-isopropylmalate/(R)-2-methylmalate dehydratase small subunit: leuD.
4) D-erythro-3-Methylmalate => 2-Oxobutanoate. 2-Oxobutanoate + CO2 + NADH + H+ <=> D-erythro-3-Methylmalate + NAD+ (R00994, EC 1.1.1.85). Catalysed by 3-isopropylmalate dehydrogenase: leuB.

Further reactions
* L-Threonine => 2-Oxobutanoate. L-Threonine <=> 2-Oxobutanoate + Ammonia (R00996, EC 4.3.1.19). Catalysed by threonine dehydratase: ilvA (O2T12_06140), O2T12_13905.
* 3-Methyl-2-oxobutanoic acid <=> L-Valine. L-Valine + Pyruvate <=> 3-Methyl-2-oxobutanoic acid + L-Alanine (R01215, EC 2.6.1.66). Catalysed by valine--pyruvate aminotransferase: O2T12_19715.
* L-Leucine <=> 4-Methyl-2-oxopentanoate. L-Leucine + 2-Oxoglutarate <=> 4-Methyl-2-oxopentanoate + L-Glutamate (R01090, EC 2.6.1.42). Catalysed by branched-chain amino acid aminotransferase: O2T12_23090.

Modules complete in this genome
* Valine/isoleucine biosynthesis, pyruvate => valine / 2-oxobutanoate => isoleucine (M00019)
* Isoleucine biosynthesis, threonine => 2-oxobutanoate => isoleucine (M00570)
* Leucine biosynthesis, 2-oxoisovalerate => 2-oxoisocaproate (M00432)
